One subsystem of F_prausnitzii_A2165 (cumbof/muODE), a genome-scale metabolic model of an organism or community that the file does not name: 4 reactions and 1 gene.

- Isopentenyldiphosphate <=> DMAPP in the cytosol. Isopentenyl-diphosphate delta3-delta2-isomerase (EC 5.3.3.2), no gene assigned. KEGG R01123; MetaNetX MNXR100796.
- Isopentenyldiphosphate + DMAPP <=> PPi + H+ + Geranyldiphosphate in the cytosol. Dimethylallyl-diphosphate:isopentenyl-diphosphate (EC 2.5.1.1), encoded by CP022479_1_269. KEGG R01658; MetaNetX MNXR97512.
- Isopentenyldiphosphate + Geranyldiphosphate => PPi + H+ + Farnesyldiphosphate in the cytosol. Geranyl-diphosphate:isopentenyl-diphosphate geranyltrans-transferase (EC 2.5.1.10), encoded by CP022479_1_269. KEGG R02003; MetaNetX MNXR99634.
- Isopentenyl phosphate <=> DMAP in the cytosol. Isopentenyl phosphate isomerase (EC 5.3.3.2), no gene assigned.

Subsystem: bisabolene biosynthesis (engineered)